2702.178 (emmamglass/bacterialvaginosis_interactions): Carbon fixation in photosynthetic organisms
Organism: Gardnerella vaginalis
3 reactions and 4 genes.
The model file names no subsystems; reactions are grouped by the subsystem or pathway that their identifiers have in BiGG, VMH, KEGG or MetaCyc, so a group may be only a fragment of its pathway.
Identifiers like apv:Apar_0129 are KEGG genes, often of other species, which seem to stand in for this genome's matching genes.

reaction | equation | compartment | EC | gene rule | PMID
Transketolase, Putative | D-fructose-6-phosphate + Glyceraldehyde3-phosphate <=> D-Erythrose4-phosphate + D-Xylulose5-phosphate | cytosol | 2.2.1.1 | apv:Apar_0129 or gvh:HMPREF9231_0780 | -
Sedoheptulose 1,7-Bisphosphate D-Glyceraldehyde-3-Phosphate-Lyase | Glycerone-phosphate + D-Erythrose4-phosphate <=> Sedoheptulose 1,7-bisphosphate | cytosol | 4.1.2.-, 4.1.2.13 | gvg:HMPREF0421_20056 | -
D-fructose-6-phosphate D-erythrose-4-phosphate-lyase (adding phosphate, acetyl-phosphate-forming) | 6-O-phosphonato-beta-D-fructofuranose + Phosphate => H2O + Acetylphosphate + D-Erythrose4-phosphate | cytosol | 4.1.2.22 | gvg:HMPREF0421_20576 | -

Genes: apv:Apar_0129, gvh:HMPREF9231_0780, gvg:HMPREF0421_20056, gvg:HMPREF0421_20576